AGORA2 Escherichia coli 0 1304: Ascorbate and aldarate metabolism
Organism: Escherichia coli 0 1304
8 reactions and 13 genes.

1. 2-Dehydro-3-deoxy-L-arabinonate hydro-lyase, EC 4.2.1.43
   2-Dehydro-3-deoxy-L-pentonate => 2,5-Dioxopentanoate + Water  (cytosol)
   Genes: WP_000048190.1 or BD88_RS11670 or WP_000169624.1 or BD88_RS11765

2. L-ascorbate 6-phosphate lactonase, EC 3.1.1.-
   L-ascorbate-6-phosphate + Water => 3-keto-L-gulonate-6-phosphate + proton  (cytosol)
   Genes: BD88_RS00805

3. galactarate dehydratase, EC 4.2.1.42
   D-Galactarate => 5-Dehydro-4-deoxy-D-glucarate + Water  (cytosol)
   Genes: BD88_RS06370 or (WP_001226597.1 or BD88_RS02835)

4. 5-dehydro-4-deoxyglucarate aldolase, EC 4.1.2.20
   5-Dehydro-4-deoxy-D-glucarate => 2-Hydroxy-3-oxopropanoate + Pyruvate  (cytosol)
   Genes: BD88_RS06380

5. 2-dehydro-3-deoxyglucarate aldolase (EC 4.1.2.20)
   2-Hydroxy-3-oxopropanoate + Pyruvate <=> 2-Dehydro-3-deoxy-D-glucarate  (cytosol)
   Genes: BD88_RS06380

6. glucarate dehydratase, EC 4.2.1.40
   D-glucarate(2-) => 5-Dehydro-4-deoxy-D-glucarate + Water  (cytosol)
   Genes: WP_000250627.1 or WP_000098255.1 or BD88_RS08095

7. D-glucarate hydro-lyase, EC 4.2.1.40
   D-glucarate(2-) => 2-Dehydro-3-deoxy-D-glucarate + Water  (cytosol)
   Genes: WP_000250627.1 or WP_000098255.1 or BD88_RS08095

8. L-Gulono-1,4-lactone lactonohydrolase
   L-gulono-1,4-lactone + Water <=> L-gulonate + proton  (cytosol)
   Genes: WP_000635546.1

Genes: WP_000048190.1, BD88_RS11670, WP_000169624.1, BD88_RS11765, BD88_RS06380, BD88_RS00805, BD88_RS06370, WP_001226597.1, BD88_RS02835, WP_000250627.1, WP_000098255.1, BD88_RS08095, WP_000635546.1